Gut microbiome atlas model msp_0340: Selenocompound metabolism
Organism: [Clostridium] leptum (metagenomic species pangenome msp_0340)
5 reactions.
The model file names no subsystems; reactions are grouped by the subsystem or pathway that their identifiers have in BiGG, VMH, KEGG or MetaCyc, so a group may be only a fragment of its pathway.

1. Selenomethionine methanethiol-lyase (deaminating), EC 4.4.1.11
   H2O + Selenomethionine <=> NH3 + 2-Oxobutyrate + Methaneselenol  (cytosol)

2. O-Succinyl-L-homoserine succinate-lyase (adding cysteine), EC 2.5.1.48
   Selenocysteine + O-Succinylhomoserine <=> Succinate + H+ + Selenocystathionine  (cytosol)

3. Selenocystathionine L-homocysteine-lyase (deaminating), EC 4.4.1.8
   H2O + Selenocystathionine => NH3 + Pyruvate + Selenohomocysteine  (cytosol)

4. O-Phosphorylhomoserine succinate-lyase (adding cysteine), EC 2.5.1.48
   Selenocysteine + O-Phosphorylhomoserine <=> Phosphate + H+ + Selenocystathionine  (cytosol)

5. Hydrogen selenide:NADP+ oxidoreductase, EC 1.8.1.-
   3 NADPH + 3 H+ + Selenite => 3 H2O + 3 NADP + Selenide  (cytosol)